Model Exported from COBRA Toolbox (emilpaulitz/PCM): MetaCyc:L-tyrosine biosynthesis II
Organism: an organism or community that the file does not name
3 reactions and 2 genes.

1. L-arogenate:NADP+ oxidoreductase (R00733), EC 1.3.1.78
   NADP+ + Arogenate → NADPH + CO2, carbon dioxide + L-Tyrosine  (chloroplast)
   Genes: LOC103709458 or LOC103715890

2. Chorismate pyruvatemutase (R01715), EC 5.4.99.5
   Chorismate ⇌ Prephenate  (chloroplast)

3. L-arogenate:2-oxoglutarate aminotransferase (R07276), EC 2.6.1.79
   alpha-Ketoglutarate, 2-Oxoglutarate + Arogenate ⇌ Glutamate + Prephenate  (chloroplast)